ethylene glycol degradation in an organism or community that the file does not name
Subsystem of filtered-Reactions.tbl (DriesClose/Validation-PaRMMoSaHN), a genome-scale metabolic model of an organism or community that the file does not name. It holds 4 reactions and 2 genes.

reaction | equation | compartment | EC | gene rule | PMID
1,2-Ethanediol:NAD+ oxidoreductase | NAD + 1,2-Ethanediol <-> H+ + NADH + Glycolaldehyde | cytosol | 1.1.1.77 | BPNJPA_00800 or BPNJPA_07535 | -
Propane-1,2-diol:NAD+ oxidoreductase | NAD + 1,2-Propanediol <-> H+ + NADH + L-Lactaldehyde | cytosol | 1.1.1.77 | BPNJPA_00800 or BPNJPA_07535 | -
(S)-Propane-1,2-diol:NAD+ oxidoreductase | NAD + (2S)-propane-1,2-diol <-> H+ + NADH + L-Lactaldehyde | cytosol | 1.1.1.77 | BPNJPA_00800 or BPNJPA_07535 | -
(R)-Propane-1,2-diol:NAD+ oxidoreductase | NAD + (R)-1,2-Propanediol <-> H+ + NADH + D-Lactaldehyde | cytosol | 1.1.1.77 | BPNJPA_00800 or BPNJPA_07535 | -